Andres (Talon-Jost/SynCom): (S)-propane-1,2-diol degradation
Organism: an organism or community that the file does not name
18 reactions and 10 genes.

1. Ethanol:NAD+ oxidoreductase (rxn00543_c0), EC 1.1.1.1
   NAD + Ethanol ⇌ H+ + NADH + Acetaldehyde  (cytosol)
   Genes: gnl_DSMZ_unitig_0_quiver_consensus_1353390_1354496

2. propanoyl-CoA:phosphate propanoyltransferase (rxn00670_c0), EC 2.3.1.222
   Phosphate + Propionyl-CoA ⇌ CoA + Propionyl phosphate  (cytosol)
   Genes: gnl_DSMZ_unitig_0_quiver_consensus_1087378_1085300

3. Glycerol:NAD+ oxidoreductase (rxn00763_c0), EC 1.1.1.21, 1.1.1.139
   NAD + Glycerol ⇌ H+ + NADH + D-Glyceraldehyde  (cytosol)
   Genes: gnl_DSMZ_unitig_0_quiver_consensus_1353390_1354496 or gnl_DSMZ_unitig_0_quiver_consensus_3168040_3167264

4. Retinol:NAD+ oxidoreductase (rxn01530_c0), EC 1.1.1.105
   NAD + Retinol ⇌ H+ + NADH + Retinal  (cytosol)
   Genes: gnl_DSMZ_unitig_0_quiver_consensus_1353390_1354496 or gnl_DSMZ_unitig_0_quiver_consensus_3530375_3531217 or gnl_DSMZ_unitig_0_quiver_consensus_3532448_3533281

5. Propane-1,3-diol:NAD+ 1-oxidoreductase (rxn01710_c0), EC 1.1.1.202
   H+ + NADH + Propanal ⇌ NAD + Optal  (cytosol)
   Genes: gnl_DSMZ_unitig_0_quiver_consensus_1269970_1268834 or gnl_DSMZ_unitig_0_quiver_consensus_1353390_1354496 or gnl_DSMZ_unitig_0_quiver_consensus_1581801_1582934 or gnl_DSMZ_unitig_0_quiver_consensus_2678743_2679873 or gnl_DSMZ_unitig_0_quiver_consensus_3471936_3473072 or gnl_DSMZ_unitig_0_quiver_consensus_6373296_6372193

6. Phenylethylalcohol:NAD+ oxidoreductase (rxn01902_c0), EC 1.1.1.1
   NAD + 2-phenylethanol ⇌ H+ + NADH + alpha-Tolualdehyde  (cytosol)
   Genes: gnl_DSMZ_unitig_0_quiver_consensus_1353390_1354496

7. 4-Hydroxyphenylethanol:NAD+ oxidoreductase (rxn02996_c0), EC 1.1.1.1
   NAD + Tyrosol ⇌ H+ + NADH + 4-Hydroxyphenylacetaldehyde  (cytosol)
   Genes: gnl_DSMZ_unitig_0_quiver_consensus_1353390_1354496

8. rxn03282 (rxn03282_c0), EC 1.1.1.1
   NAD + 5beta-Cholestane-3alpha,7alpha,26-triol ⇌ H+ + NADH + 3alpha,7alpha-Dihydroxy-5beta-cholestan-26-al  (cytosol)
   Genes: gnl_DSMZ_unitig_0_quiver_consensus_1353390_1354496

9. 3,4-Dihydroxyphenylethyleneglycol:NAD+ oxidoreductase (rxn03333_c0), EC 1.1.1.1
   NAD + 3,4-Dihydroxyphenylethyleneglycol ⇌ H+ + NADH + 3,4-Dihydroxymandelaldehyde  (cytosol)
   Genes: gnl_DSMZ_unitig_0_quiver_consensus_1353390_1354496

10. 3-Methylbutanol:NAD(P) oxidoreductase (rxn03955_c0), EC 1.1.1.1
   NAD + Isoamyl alcohol ⇌ H+ + NADH + 3-Methylbutanal  (cytosol)
   Genes: gnl_DSMZ_unitig_0_quiver_consensus_1353390_1354496

11. 1-hydroxymethylnaphthalene:NAD+ oxidoreductase (rxn04726_c0), EC 1.1.1.1
   NAD + 1-Naphthalenemethanol ⇌ H+ + NADH + 1-Naphthaldehyde  (cytosol)
   Genes: gnl_DSMZ_unitig_0_quiver_consensus_1353390_1354496

12. (2-naphthyl)methanol:NAD+ oxidoreductase (rxn04736_c0), EC 1.1.1.1
   NAD + (2-Naphthyl)methanol ⇌ H+ + NADH + 2-Naphthaldehyde  (cytosol)
   Genes: gnl_DSMZ_unitig_0_quiver_consensus_1353390_1354496

13. Trichloroethanol:NAD+ oxidoreductase (rxn04908_c0), EC 1.1.1.1
   H+ + NADH + Chloral hydrate → H2O + NAD + Trichloroethanol  (cytosol)
   Genes: gnl_DSMZ_unitig_0_quiver_consensus_1353390_1354496

14. alcophosphamide:NAD+ oxidoreductase (rxn11809_c0), EC 1.1.1.1
   H+ + NADH + Aldophosphamide ⇌ NAD + Alcophosphamide  (cytosol)
   Genes: gnl_DSMZ_unitig_0_quiver_consensus_1353390_1354496

15. 2-phenyl-1,3-propanediol monocarbamate:NAD+ oxidoreductase (rxn11834_c0), EC 1.1.1.1
   NAD + 2-Phenyl-1,3-propanediol monocarbamate ⇌ H+ + NADH + 3-Carbamoyl-2-phenylpropionaldehyde  (cytosol)
   Genes: gnl_DSMZ_unitig_0_quiver_consensus_1353390_1354496

16. 4-hydroxy-5-phenyltetrahydro-1,3-oxazin-2-one:NAD+ oxidoreductase (rxn11838_c0), EC 1.1.1.1
   NAD + 4-Hydroxy-5-phenyltetrahydro-1,3-oxazin-2-one ⇌ H+ + NADH + 5-Phenyl-1,3-oxazinane-2,4-dione  (cytosol)
   Genes: gnl_DSMZ_unitig_0_quiver_consensus_1353390_1354496

17. trans-3-Chloro-2-propene-1-ol:NAD+ oxidoreductase (rxn14054_c0), EC 1.1.1.1
   NAD + trans-3-Chloro-2-propene-1-ol ⇌ H+ + NADH + 3-Chloroallyl aldehyde  (cytosol)
   Genes: gnl_DSMZ_unitig_0_quiver_consensus_1353390_1354496

18. cis-3-Chloro-2-propene-1-ol:NAD+ oxidoreductase (rxn14089_c0), EC 1.1.1.1
   NAD + cis-3-Chloro-2-propene-1-ol ⇌ H+ + NADH + cis-3-Chloroallyl aldehyde  (cytosol)
   Genes: gnl_DSMZ_unitig_0_quiver_consensus_1353390_1354496